A KEGG organism pathway
Organism: Salmonella enterica subsp. enterica serovar Typhimurium 798 (Prokaryotes > Bacteria > Enterobacteria > Salmonella) (part 1 of 3)
The steps and any description are KEGG's general ones. This genome's genes are matched to them by orthology.

[Reaction sequence 1]
1) L-Glutamate <=> L-Glutamyl-tRNA(Glu). tRNA(Glu) + L-Glutamate + ATP <=> L-Glutamyl-tRNA(Glu) + Diphosphate + AMP (R05578, EC 6.1.1.17). Catalysed by glutamyl-tRNA synthetase: gltX (UMN798_2606).
2) L-Glutamyl-tRNA(Glu) <=> (S)-4-Amino-5-oxopentanoate. L-Glutamyl-tRNA(Glu) + NADPH + H+ <=> (S)-4-Amino-5-oxopentanoate + tRNA(Glu) + NADP+ (R04109, EC 1.2.1.70). Catalysed by glutamyl-tRNA reductase: hemA (UMN798_1869).
3) (S)-4-Amino-5-oxopentanoate <=> 5-Aminolevulinate. 5-Aminolevulinate <=> (S)-4-Amino-5-oxopentanoate (R02272, EC 5.4.3.8). Catalysed by glutamate-1-semialdehyde 2,1-aminomutase: hemL (UMN798_0223).
4) 5-Aminolevulinate <=> Porphobilinogen. 2 5-Aminolevulinate <=> Porphobilinogen + 2 H2O (R00036, EC 4.2.1.24). Catalysed by porphobilinogen synthase: hemB (UMN798_0407).
5) Porphobilinogen <=> Hydroxymethylbilane. 4 Porphobilinogen + H2O <=> Hydroxymethylbilane + 4 Ammonia (R00084, EC 2.5.1.61). Catalysed by hydroxymethylbilane synthase: hemC (UMN798_4275).
6) Hydroxymethylbilane <=> Uroporphyrinogen III. Hydroxymethylbilane <=> Uroporphyrinogen III + H2O (R03165, EC 4.2.1.75). Catalysed by uroporphyrinogen-III synthase: hemD (UMN798_4274).
7) Uroporphyrinogen III <=> Coproporphyrinogen III. Uroporphyrinogen III <=> Coproporphyrinogen III + 4 CO2 (R03197, EC 4.1.1.37). Catalysed by uroporphyrinogen decarboxylase: hemE (UMN798_4514).
8) Coproporphyrinogen III <=> Protoporphyrinogen IX. Coproporphyrinogen III + Oxygen <=> Protoporphyrinogen IX + 2 CO2 + 2 H2O (R03220, EC 1.3.3.3). Catalysed by coproporphyrinogen III oxidase: hemF (UMN798_2646). Alternatively: Coproporphyrinogen III + 2 S-Adenosyl-L-methionine <=> Protoporphyrinogen IX + 2 CO2 + 2 L-Methionine + 2 5'-Deoxyadenosine (R06895, EC 1.3.98.3). Catalysed by oxygen-independent coproporphyrinogen III oxidase: hemN (UMN798_4342), UMN798_4349.
9) Protoporphyrinogen IX <=> Protoporphyrin. Protoporphyrinogen IX + 3 Quinone <=> Protoporphyrin + 3 Hydroquinone (R09489, EC 1.3.5.3). Catalysed by menaquinone-dependent protoporphyrinogen oxidase: hemG (UMN798_4325).
10) Protoporphyrin <=> Heme. Protoporphyrin + Fe2+ <=> Heme + 2 H+ (R00310, EC 4.98.1.1). Catalysed by protoporphyrin/coproporphyrin ferrochelatase: hemH (UMN798_0534).

[Reaction sequence 2]
1) Pyruvate <=> (S)-2-Acetolactate. (S)-2-Acetolactate + CO2 <=> 2 Pyruvate (R00226, EC 2.2.1.6). Catalysed by acetolactate synthase I/II/III large subunit: ilvI (UMN798_0128), ilvB (UMN798_4126), ilvG (UMN798_4238); acetolactate synthase I/III small subunit: ilvH (UMN798_0129), ilvN (UMN798_4125); acetolactate synthase II small subunit: ilvM (UMN798_4239).
2) (S)-2-Acetolactate <=> 3-Hydroxy-3-methyl-2-oxobutanoic acid (R05071, EC 1.1.1.86). Catalysed by ketol-acid reductoisomerase: ilvC (UMN798_4246).
3) 3-Hydroxy-3-methyl-2-oxobutanoic acid <=> (R)-2,3-Dihydroxy-3-methylbutanoate. (R)-2,3-Dihydroxy-3-methylbutanoate + NADP+ <=> 3-Hydroxy-3-methyl-2-oxobutanoic acid + NADPH + H+ (R04440, EC 1.1.1.86). Catalysed by ketol-acid reductoisomerase: ilvC.
  Alternative to steps 2-3: (S)-2-Acetolactate => (R)-2,3-Dihydroxy-3-methylbutanoate. (R)-2,3-Dihydroxy-3-methylbutanoate + NADP+ <=> (S)-2-Acetolactate + NADPH + H+ (R04439, EC 1.1.1.86). Catalysed by ketol-acid reductoisomerase: ilvC.
4) (R)-2,3-Dihydroxy-3-methylbutanoate <=> 3-Methyl-2-oxobutanoic acid. (R)-2,3-Dihydroxy-3-methylbutanoate <=> 3-Methyl-2-oxobutanoic acid + H2O (R04441, EC 4.2.1.9). Catalysed by dihydroxy-acid dehydratase: UMN798_3834, ilvD (UMN798_4241).
5) 3-Methyl-2-oxobutanoic acid <=> L-Valine. L-Valine + 2-Oxoglutarate <=> 3-Methyl-2-oxobutanoic acid + L-Glutamate (R01214, EC 2.6.1.42). Catalysed by branched-chain amino acid aminotransferase: ilvE (UMN798_4240).
6) New starting compound: 2-Oxobutanoate <=> (S)-2-Aceto-2-hydroxybutanoate. Pyruvate + 2-Oxobutanoate <=> (S)-2-Aceto-2-hydroxybutanoate + CO2 (R08648, EC 2.2.1.6). Catalysed by acetolactate synthase I/II/III large subunit: ilvI, ilvB, ilvG; acetolactate synthase I/III small subunit: ilvH, ilvN; acetolactate synthase II small subunit: ilvM.
7) (S)-2-Aceto-2-hydroxybutanoate <=> (R)-3-Hydroxy-3-methyl-2-oxopentanoate (R05069, EC 1.1.1.86). Catalysed by ketol-acid reductoisomerase: ilvC.
8) (R)-3-Hydroxy-3-methyl-2-oxopentanoate <=> (R)-2,3-Dihydroxy-3-methylpentanoate. (R)-2,3-Dihydroxy-3-methylpentanoate + NADP+ <=> (R)-3-Hydroxy-3-methyl-2-oxopentanoate + NADPH + H+ (R05068, EC 1.1.1.86). Catalysed by ketol-acid reductoisomerase: ilvC.
9) (R)-2,3-Dihydroxy-3-methylpentanoate <=> (S)-3-Methyl-2-oxopentanoic acid. (R)-2,3-Dihydroxy-3-methylpentanoate <=> (S)-3-Methyl-2-oxopentanoic acid + H2O (R05070, EC 4.2.1.9). Catalysed by dihydroxy-acid dehydratase: UMN798_3834, ilvD.
10) (S)-3-Methyl-2-oxopentanoic acid <=> L-Isoleucine. L-Isoleucine + 2-Oxoglutarate <=> (S)-3-Methyl-2-oxopentanoic acid + L-Glutamate (R02199, EC 2.6.1.42). Catalysed by branched-chain amino acid aminotransferase: ilvE.

[Reaction sequence 3]
1) 5-Phospho-alpha-D-ribose 1-diphosphate <=> 1-(5-Phospho-D-ribosyl)-ATP. 1-(5-Phospho-D-ribosyl)-ATP + Diphosphate <=> ATP + 5-Phospho-alpha-D-ribose 1-diphosphate (R01071, EC 2.4.2.17). Catalysed by ATP phosphoribosyltransferase: hisG (UMN798_2238).
2) 1-(5-Phospho-D-ribosyl)-ATP <=> Phosphoribosyl-AMP. 1-(5-Phospho-D-ribosyl)-ATP + H2O <=> Phosphoribosyl-AMP + Diphosphate (R04035, EC 3.6.1.31). Catalysed by phosphoribosyl-AMP cyclohydrolase / phosphoribosyl-ATP pyrophosphohydrolase: hisI (UMN798_2245).
3) Phosphoribosyl-AMP <=> 5-(5-Phospho-D-ribosylaminoformimino)-1-(5-phosphoribosyl)-imidazole-4-carboxamide. Phosphoribosyl-AMP + H2O <=> 5-(5-Phospho-D-ribosylaminoformimino)-1-(5-phosphoribosyl)-imidazole-4-carboxamide (R04037, EC 3.5.4.19). Catalysed by phosphoribosyl-AMP cyclohydrolase / phosphoribosyl-ATP pyrophosphohydrolase: hisI.
4) 5-(5-Phospho-D-ribosylaminoformimino)-1-(5-phosphoribosyl)-imidazole-4-carboxamide <=> N-(5'-Phospho-D-1'-ribulosylformimino)-5-amino-1-(5''-phospho-D-ribosyl)-4-imidazolecarboxamide (R04640, EC 5.3.1.16). Catalysed by phosphoribosylformimino-5-aminoimidazole carboxamide ribotide isomerase: hisA (UMN798_2243).
5) N-(5'-Phospho-D-1'-ribulosylformimino)-5-amino-1-(5''-phospho-D-ribosyl)-4-imidazolecarboxamide <=> D-erythro-1-(Imidazol-4-yl)glycerol 3-phosphate. N-(5'-Phospho-D-1'-ribulosylformimino)-5-amino-1-(5''-phospho-D-ribosyl)-4-imidazolecarboxamide + L-Glutamine <=> D-erythro-1-(Imidazol-4-yl)glycerol 3-phosphate + 1-(5'-Phosphoribosyl)-5-amino-4-imidazolecarboxamide + L-Glutamate (R04558, EC 4.3.2.10). Catalysed by imidazole glycerol-phosphate synthase subunit HisF: hisF (UMN798_2244); imidazole glycerol-phosphate synthase subunit HisH: hisH (UMN798_2242).
6) D-erythro-1-(Imidazol-4-yl)glycerol 3-phosphate <=> 3-(Imidazol-4-yl)-2-oxopropyl phosphate. D-erythro-1-(Imidazol-4-yl)glycerol 3-phosphate <=> 3-(Imidazol-4-yl)-2-oxopropyl phosphate + H2O (R03457, EC 4.2.1.19). Catalysed by imidazoleglycerol-phosphate dehydratase / histidinol-phosphatase: hisB (UMN798_2241).
7) 3-(Imidazol-4-yl)-2-oxopropyl phosphate <=> L-Histidinol phosphate. L-Histidinol phosphate + 2-Oxoglutarate <=> 3-(Imidazol-4-yl)-2-oxopropyl phosphate + L-Glutamate (R03243, EC 2.6.1.9). Catalysed by histidinol-phosphate aminotransferase: hisC (UMN798_2240).
8) L-Histidinol phosphate <=> L-Histidinol. L-Histidinol phosphate + H2O <=> L-Histidinol + Orthophosphate (R03013, EC 3.1.3.15). Catalysed by imidazoleglycerol-phosphate dehydratase / histidinol-phosphatase: hisB.
9) L-Histidinol <=> L-Histidinal. L-Histidinol + NAD+ <=> L-Histidinal + NADH + H+ (R03012, EC 1.1.1.23). Catalysed by histidinol dehydrogenase: hisD (UMN798_2239).
10) L-Histidinal <=> L-Histidine. L-Histidinal + H2O + NAD+ <=> L-Histidine + NADH + H+ (R01163, EC 1.1.1.23). Catalysed by histidinol dehydrogenase: hisD.

[Reaction sequence 4]
1) GTP <=> 2,5-Diamino-6-(5-phospho-D-ribosylamino)pyrimidin-4(3H)-one. GTP + 4 H2O <=> Formate + 2,5-Diamino-6-(5-phospho-D-ribosylamino)pyrimidin-4(3H)-one + 2 Orthophosphate (R00425, EC 3.5.4.25). Catalysed by GTP cyclohydrolase II: ribA (UMN798_1800).
2) 2,5-Diamino-6-(5-phospho-D-ribosylamino)pyrimidin-4(3H)-one <=> 5-Amino-6-(5'-phosphoribosylamino)uracil. 2,5-Diamino-6-(5-phospho-D-ribosylamino)pyrimidin-4(3H)-one + H2O <=> 5-Amino-6-(5'-phosphoribosylamino)uracil + Ammonia (R03459, EC 3.5.4.26). Catalysed by diaminohydroxyphosphoribosylaminopyrimidine deaminase / 5-amino-6-(5-phosphoribosylamino)uracil reductase: ribD (UMN798_0459).
3) 5-Amino-6-(5'-phosphoribosylamino)uracil <=> 5-Amino-6-(5'-phospho-D-ribitylamino)uracil. 5-Amino-6-(5'-phospho-D-ribitylamino)uracil + NADP+ <=> 5-Amino-6-(5'-phosphoribosylamino)uracil + NADPH + H+ (R03458, EC 1.1.1.193). Catalysed by diaminohydroxyphosphoribosylaminopyrimidine deaminase / 5-amino-6-(5-phosphoribosylamino)uracil reductase: ribD.
4) 5-Amino-6-(5'-phospho-D-ribitylamino)uracil <=> 5-Amino-6-(1-D-ribitylamino)uracil. 5-Amino-6-(5'-phospho-D-ribitylamino)uracil + H2O <=> 5-Amino-6-(1-D-ribitylamino)uracil + Orthophosphate (R07280, EC 3.1.3.104). Catalysed by FMN hydrolase / 5-amino-6-(5-phospho-D-ribitylamino)uracil phosphatase: UMN798_0943; FMN hydrolase / 5-amino-6-(5-phospho-D-ribitylamino)uracil phosphatase: UMN798_4288.
5) New starting compound: D-Ribulose 5-phosphate <=> L-3,4-Dihydroxybutan-2-one 4-phosphate. D-Ribulose 5-phosphate <=> L-3,4-Dihydroxybutan-2-one 4-phosphate + Formate (R07281, EC 4.1.99.12). Catalysed by 3,4-dihydroxy 2-butanone 4-phosphate synthase: ribB (UMN798_3475).
6) 5-Amino-6-(1-D-ribitylamino)uracil + L-3,4-Dihydroxybutan-2-one 4-phosphate <=> 6,7-Dimethyl-8-(D-ribityl)lumazine. 5-Amino-6-(1-D-ribitylamino)uracil + L-3,4-Dihydroxybutan-2-one 4-phosphate <=> 6,7-Dimethyl-8-(D-ribityl)lumazine + 2 H2O + Orthophosphate (R04457, EC 2.5.1.78). Catalysed by 6,7-dimethyl-8-ribityllumazine synthase: ribH (UMN798_0460).
7) 6,7-Dimethyl-8-(D-ribityl)lumazine <=> Riboflavin. 2 6,7-Dimethyl-8-(D-ribityl)lumazine <=> Riboflavin + 5-Amino-6-(1-D-ribitylamino)uracil (R00066, EC 2.5.1.9). Catalysed by riboflavin synthase: ribE (UMN798_1482).
8) Riboflavin <=> FMN. ATP + Riboflavin <=> ADP + FMN (R00549, EC 2.7.1.26). Catalysed by riboflavin kinase / FMN adenylyltransferase: ribF (UMN798_0050).
9) FMN <=> FAD. ATP + FMN <=> Diphosphate + FAD (R00161, EC 2.7.7.2). Catalysed by riboflavin kinase / FMN adenylyltransferase: ribF.

[Reaction sequence 5]
1) Chorismate <=> Isochorismate (R01717, EC 5.4.4.2). Catalysed by isochorismate synthase: entC (UMN798_0644); menaquinone-specific isochorismate synthase: menF (UMN798_2492).
2) Isochorismate <=> 2-Succinyl-5-enolpyruvyl-6-hydroxy-3-cyclohexene-1-carboxylate. Isochorismate + 2-Oxoglutarate <=> 2-Succinyl-5-enolpyruvyl-6-hydroxy-3-cyclohexene-1-carboxylate + CO2 (R08165, EC 2.2.1.9). Catalysed by 2-succinyl-5-enolpyruvyl-6-hydroxy-3-cyclohexene-1-carboxylate synthase: menD (UMN798_2491).
3) 2-Succinyl-5-enolpyruvyl-6-hydroxy-3-cyclohexene-1-carboxylate <=> (1R,6R)-6-Hydroxy-2-succinylcyclohexa-2,4-diene-1-carboxylate. 2-Succinyl-5-enolpyruvyl-6-hydroxy-3-cyclohexene-1-carboxylate <=> (1R,6R)-6-Hydroxy-2-succinylcyclohexa-2,4-diene-1-carboxylate + Pyruvate (R08166, EC 4.2.99.20). Catalysed by 2-succinyl-6-hydroxy-2,4-cyclohexadiene-1-carboxylate synthase: UMN798_2490.
4) (1R,6R)-6-Hydroxy-2-succinylcyclohexa-2,4-diene-1-carboxylate <=> 2-Succinylbenzoate. 2-Succinylbenzoate + H2O <=> (1R,6R)-6-Hydroxy-2-succinylcyclohexa-2,4-diene-1-carboxylate (R04031, EC 4.2.1.113). Catalysed by o-succinylbenzoate synthase: menC (UMN798_2488).
5) 2-Succinylbenzoate <=> 2-Succinylbenzoyl-CoA. ATP + 2-Succinylbenzoate + CoA <=> AMP + Diphosphate + 2-Succinylbenzoyl-CoA (R04030, EC 6.2.1.26). Catalysed by o-succinylbenzoate---CoA ligase: menE (UMN798_2487).
6) 2-Succinylbenzoyl-CoA <=> 1,4-Dihydroxy-2-naphthoyl-CoA. 2-Succinylbenzoyl-CoA <=> 1,4-Dihydroxy-2-naphthoyl-CoA + H2O (R07263, EC 4.1.3.36). Catalysed by naphthoate synthase: menB (UMN798_2489).
7) 1,4-Dihydroxy-2-naphthoyl-CoA <=> 1,4-Dihydroxy-2-naphthoate. 1,4-Dihydroxy-2-naphthoyl-CoA + H2O <=> 1,4-Dihydroxy-2-naphthoate + CoA (R07262, EC 3.1.2.28). Catalysed by 1,4-dihydroxy-2-naphthoyl-CoA hydrolase: UMN798_1424.
8) 1,4-Dihydroxy-2-naphthoate + all-trans-Polyprenyl diphosphate <=> Demethylmenaquinol. all-trans-Polyprenyl diphosphate + 1,4-Dihydroxy-2-naphthoate <=> Demethylmenaquinol + Diphosphate + CO2 (R10757, EC 2.5.1.74). Catalysed by 1,4-dihydroxy-2-naphthoate polyprenyltransferase: menA (UMN798_4434).
9) Demethylmenaquinol <=> Menaquinol. Demethylmenaquinol + S-Adenosyl-L-methionine <=> Menaquinol + S-Adenosyl-L-homocysteine (R09736, EC 2.1.1.163). Catalysed by demethylmenaquinone methyltransferase / 2-methoxy-6-polyprenyl-1,4-benzoquinol methylase: ubiE (UMN798_4309).

[Reaction sequence 6]
1) Chorismate <=> 4-Hydroxybenzoate. 4-Hydroxybenzoate + Pyruvate <=> Chorismate (R01302, EC 4.1.3.40). Catalysed by chorismate lyase: ubiC (UMN798_4592).
2) 4-Hydroxybenzoate + all-trans-Polyprenyl diphosphate <=> 4-Hydroxy-3-polyprenylbenzoate. all-trans-Polyprenyl diphosphate + 4-Hydroxybenzoate <=> 4-Hydroxy-3-polyprenylbenzoate + Diphosphate (R05000, EC 2.5.1.39). Catalysed by 4-hydroxybenzoate polyprenyltransferase: ubiA (UMN798_4593).
3) 4-Hydroxy-3-polyprenylbenzoate <=> 2-Polyprenylphenol. 2-Polyprenylphenol + CO2 <=> 4-Hydroxy-3-polyprenylbenzoate (R04985, EC 4.1.1.98). Catalysed by 4-hydroxy-3-polyprenylbenzoate decarboxylase: UMN798_4317; flavin prenyltransferase: ubiX (UMN798_2543), UMN798_3169.
4) 2-Polyprenylphenol <=> 2-Polyprenyl-6-hydroxyphenol. 2-Polyprenylphenol + NADPH + H+ + Oxygen <=> 2-Polyprenyl-6-hydroxyphenol + NADP+ + H2O (R08768, EC 1.14.13.240). Catalysed by 2-polyprenylphenol 6-hydroxylase: visC (UMN798_3322).
5) 2-Polyprenyl-6-hydroxyphenol <=> 2-Polyprenyl-6-methoxyphenol. 2-Polyprenyl-6-hydroxyphenol + S-Adenosyl-L-methionine <=> 2-Polyprenyl-6-methoxyphenol + S-Adenosyl-L-homocysteine (R08769, EC 2.1.1.222). Catalysed by 2-polyprenyl-6-hydroxyphenyl methylase / 3-demethylubiquinone-9 3-methyltransferase: ubiG (UMN798_2457).
6) 2-Polyprenyl-6-methoxyphenol <=> 2-Methoxy-6-all-trans-polyprenyl-1,4-benzoquinol. 2-Polyprenyl-6-methoxyphenol + Oxygen <=> 2-Methoxy-6-all-trans-polyprenyl-1,4-benzoquinol + H2O (R12658, EC 1.14.13.-). Catalysed by 2-octaprenyl-6-methoxyphenol hydroxylase: visB (UMN798_3323).
7) 2-Methoxy-6-all-trans-polyprenyl-1,4-benzoquinol <=> 5-Methoxy-2-methyl-3-(all-trans-polyprenyl)benzene-1,4-diol. S-Adenosyl-L-methionine + 2-Methoxy-6-all-trans-polyprenyl-1,4-benzoquinol <=> S-Adenosyl-L-homocysteine + 5-Methoxy-2-methyl-3-(all-trans-polyprenyl)benzene-1,4-diol (R09737, EC 2.1.1.201). Catalysed by demethylmenaquinone methyltransferase / 2-methoxy-6-polyprenyl-1,4-benzoquinol methylase: ubiE.
8) 5-Methoxy-2-methyl-3-(all-trans-polyprenyl)benzene-1,4-diol <=> 3-Demethylubiquinol. 5-Methoxy-2-methyl-3-(all-trans-polyprenyl)benzene-1,4-diol + Reduced acceptor + Oxygen <=> 3-Demethylubiquinol + Acceptor + H2O (R12067, EC 1.14.99.60). Catalysed by 3-demethoxyubiquinol 3-hydroxylase: yleB (UMN798_0725).
9) 3-Demethylubiquinol <=> Ubiquinol. S-Adenosyl-L-methionine + 3-Demethylubiquinol <=> S-Adenosyl-L-homocysteine + Ubiquinol (R12657, EC 2.1.1.64). Catalysed by 2-polyprenyl-6-hydroxyphenyl methylase / 3-demethylubiquinone-9 3-methyltransferase: ubiG.

[Reaction sequence 7]
1) D-Glyceraldehyde 3-phosphate + Pyruvate <=> 1-Deoxy-D-xylulose 5-phosphate. Pyruvate + D-Glyceraldehyde 3-phosphate <=> 1-Deoxy-D-xylulose 5-phosphate + CO2 (R05636, EC 2.2.1.7). Catalysed by 1-deoxy-D-xylulose-5-phosphate synthase: dxs (UMN798_0465).
2) 1-Deoxy-D-xylulose 5-phosphate <=> 2-C-Methyl-D-erythritol 4-phosphate. 2-C-Methyl-D-erythritol 4-phosphate + NADP+ <=> 1-Deoxy-D-xylulose 5-phosphate + NADPH + H+ (R05688, EC 1.1.1.267). Catalysed by 1-deoxy-D-xylulose-5-phosphate reductoisomerase: dxr (UMN798_0241).
3) 2-C-Methyl-D-erythritol 4-phosphate <=> 4-(Cytidine 5'-diphospho)-2-C-methyl-D-erythritol. 2-C-Methyl-D-erythritol 4-phosphate + CTP <=> 4-(Cytidine 5'-diphospho)-2-C-methyl-D-erythritol + Diphosphate (R05633, EC 2.7.7.60). Catalysed by 2-C-methyl-D-erythritol 4-phosphate cytidylyltransferase: ispD (UMN798_3179).
4) 4-(Cytidine 5'-diphospho)-2-C-methyl-D-erythritol <=> 2-Phospho-4-(cytidine 5'-diphospho)-2-C-methyl-D-erythritol. 4-(Cytidine 5'-diphospho)-2-C-methyl-D-erythritol + ATP <=> 2-Phospho-4-(cytidine 5'-diphospho)-2-C-methyl-D-erythritol + ADP (R05634, EC 2.7.1.148). Catalysed by 4-diphosphocytidyl-2-C-methyl-D-erythritol kinase: ipk (UMN798_1872).
5) 2-Phospho-4-(cytidine 5'-diphospho)-2-C-methyl-D-erythritol <=> 2-C-Methyl-D-erythritol 2,4-cyclodiphosphate. 2-Phospho-4-(cytidine 5'-diphospho)-2-C-methyl-D-erythritol <=> 2-C-Methyl-D-erythritol 2,4-cyclodiphosphate + CMP (R05637, EC 4.6.1.12). Catalysed by 2-C-methyl-D-erythritol 2,4-cyclodiphosphate synthase: ispF (UMN798_3178).
6) 2-C-Methyl-D-erythritol 2,4-cyclodiphosphate <=> 1-Hydroxy-2-methyl-2-butenyl 4-diphosphate. 2-C-Methyl-D-erythritol 2,4-cyclodiphosphate + 2 Reduced ferredoxin <=> 1-Hydroxy-2-methyl-2-butenyl 4-diphosphate + H2O + 2 Oxidized ferredoxin (R08689, EC 1.17.7.1). Catalysed by (E)-4-hydroxy-3-methylbut-2-enyl-diphosphate synthase: gcpE (UMN798_2722). Alternatively: 1-Hydroxy-2-methyl-2-butenyl 4-diphosphate + H2O + Oxidized flavodoxin <=> 2-C-Methyl-D-erythritol 2,4-cyclodiphosphate + Reduced flavodoxin (R10859, EC 1.17.7.3). Catalysed by (E)-4-hydroxy-3-methylbut-2-enyl-diphosphate synthase: gcpE.
7) 1-Hydroxy-2-methyl-2-butenyl 4-diphosphate <=> Isopentenyl diphosphate. 1-Hydroxy-2-methyl-2-butenyl 4-diphosphate + 2 Reduced ferredoxin + 2 H+ <=> Isopentenyl diphosphate + 2 Oxidized ferredoxin + H2O (R05884, EC 1.17.7.4). Catalysed by 4-hydroxy-3-methylbut-2-en-1-yl diphosphate reductase: lytB (UMN798_0054).
8) Isopentenyl diphosphate <=> Dimethylallyl diphosphate (R01123, EC 5.3.3.2). Catalysed by isopentenyl-diphosphate Delta-isomerase: idi (UMN798_3303).

[Reaction sequence 8]
1) L-Glutamyl-tRNA(Glu) <=> (S)-4-Amino-5-oxopentanoate. Reaction R04109 (hemA), as in step 2 of reaction sequence 1.
2) (S)-4-Amino-5-oxopentanoate <=> 5-Aminolevulinate. Reaction R02272 (hemL), as in step 3 of reaction sequence 1.
3) 5-Aminolevulinate <=> Porphobilinogen. Reaction R00036 (hemB), as in step 4 of reaction sequence 1.
4) Porphobilinogen <=> Hydroxymethylbilane. Reaction R00084 (hemC), as in step 5 of reaction sequence 1.
5) Hydroxymethylbilane <=> Uroporphyrinogen III. Reaction R03165 (hemD), as in step 6 of reaction sequence 1.
6) Uroporphyrinogen III <=> Precorrin 2. 2 S-Adenosyl-L-methionine + Uroporphyrinogen III <=> 2 S-Adenosyl-L-homocysteine + Precorrin 2 (R03194, EC 2.1.1.107). Catalysed by uroporphyrin-III C-methyltransferase / precorrin-2 dehydrogenase / sirohydrochlorin ferrochelatase: cysG (UMN798_3776); uroporphyrin-III C-methyltransferase: hemX (UMN798_4273).
7) Precorrin 2 <=> Sirohydrochlorin. Precorrin 2 + NAD+ <=> Sirohydrochlorin + NADH + H+ (R03947, EC 1.3.1.76). Catalysed by uroporphyrin-III C-methyltransferase / precorrin-2 dehydrogenase / sirohydrochlorin ferrochelatase: cysG.
8) Sirohydrochlorin <=> Siroheme. Siroheme + 2 H+ <=> Fe2+ + Sirohydrochlorin (R02864, EC 4.99.1.4). Catalysed by uroporphyrin-III C-methyltransferase / precorrin-2 dehydrogenase / sirohydrochlorin ferrochelatase: cysG.

[Reaction sequence 9]
1) Chorismate <=> 4-Hydroxybenzoate. Reaction R01302 (ubiC), as in step 1 of reaction sequence 6.
2) 4-Hydroxybenzoate + all-trans-Polyprenyl diphosphate <=> 4-Hydroxy-3-polyprenylbenzoate. Reaction R05000 (ubiA), as in step 2 of reaction sequence 6.
3) 4-Hydroxy-3-polyprenylbenzoate <=> 2-Polyprenylphenol. Reaction R04985 (UMN798_4317, ubiX, UMN798_3169), as in step 3 of reaction sequence 6.
4) 2-Polyprenylphenol <=> 2-Polyprenyl-6-hydroxyphenol. 2-Polyprenylphenol + Prephenate + Acceptor <=> 2-Polyprenyl-6-hydroxyphenol + Phenylpyruvate + CO2 + Reduced acceptor (R13439, EC 1.97.1.15). Catalysed by 2-(all-trans-polyprenyl)phenol 6-hydroxylase (prephenate) UbiU: UMN798_3563; 2-(all-trans-polyprenyl)phenol 6-hydroxylase (prephenate) UbiV: UMN798_3564.
5) 2-Polyprenyl-6-hydroxyphenol <=> 2-Polyprenyl-6-methoxyphenol. Reaction R08769 (ubiG), as in step 5 of reaction sequence 6.
6) 2-Polyprenyl-6-methoxyphenol <=> 2-Methoxy-6-all-trans-polyprenyl-1,4-benzoquinol. 2-Polyprenyl-6-methoxyphenol + Prephenate + Acceptor <=> 2-Methoxy-6-all-trans-polyprenyl-1,4-benzoquinol + Phenylpyruvate + CO2 + Reduced acceptor (R13440, EC 1.97.1.15). Catalysed by 2-(all-trans-polyprenyl)phenol 6-hydroxylase (prephenate) UbiU: UMN798_3563; 2-(all-trans-polyprenyl)phenol 6-hydroxylase (prephenate) UbiV: UMN798_3564.
7) 2-Methoxy-6-all-trans-polyprenyl-1,4-benzoquinol <=> 5-Methoxy-2-methyl-3-(all-trans-polyprenyl)benzene-1,4-diol. Reaction R09737 (ubiE), as in step 7 of reaction sequence 6.
8) 5-Methoxy-2-methyl-3-(all-trans-polyprenyl)benzene-1,4-diol <=> 3-Demethylubiquinol. 5-Methoxy-2-methyl-3-(all-trans-polyprenyl)benzene-1,4-diol + Prephenate + Acceptor <=> 3-Demethylubiquinol + Phenylpyruvate + CO2 + Reduced acceptor (R13441, EC 1.97.1.15). Catalysed by 2-(all-trans-polyprenyl)phenol 6-hydroxylase (prephenate) UbiU: UMN798_3563; 2-(all-trans-polyprenyl)phenol 6-hydroxylase (prephenate) UbiV: UMN798_3564.
9) 3-Demethylubiquinol <=> Ubiquinol. Reaction R12657 (ubiG), as in step 9 of reaction sequence 6.

[Reaction sequence 10]
1) Phosphoenolpyruvate + D-Erythrose 4-phosphate <=> 2-Dehydro-3-deoxy-D-arabino-heptonate 7-phosphate. Phosphoenolpyruvate + D-Erythrose 4-phosphate + H2O <=> 2-Dehydro-3-deoxy-D-arabino-heptonate 7-phosphate + Orthophosphate (R01826, EC 2.5.1.54). Catalysed by 3-deoxy-7-phosphoheptulonate synthase: aroG (UMN798_0824), aroH (UMN798_1403), aroF (UMN798_2877).
2) 2-Dehydro-3-deoxy-D-arabino-heptonate 7-phosphate <=> 3-Dehydroquinate. 2-Dehydro-3-deoxy-D-arabino-heptonate 7-phosphate <=> 3-Dehydroquinate + Orthophosphate (R03083, EC 4.2.3.4). Catalysed by 3-dehydroquinate synthase: aroB (UMN798_3788).
3) 3-Dehydroquinate <=> 3-Dehydroshikimate. 3-Dehydroquinate <=> 3-Dehydroshikimate + H2O (R03084, EC 4.2.1.10). Catalysed by 3-dehydroquinate dehydratase I: aroD (UMN798_1415).
4) 3-Dehydroshikimate <=> Shikimate. Shikimate + NADP+ <=> 3-Dehydroshikimate + NADPH + H+ (R02413, EC 1.1.1.25, 1.1.1.282). Catalysed by shikimate dehydrogenase: aroE (UMN798_3701), UMN798_4194; quinate/shikimate dehydrogenase: aroE (UMN798_1416).
5) Shikimate <=> Shikimate 3-phosphate. ATP + Shikimate <=> ADP + Shikimate 3-phosphate (R02412, EC 2.7.1.71). Catalysed by shikimate kinase: aroL (UMN798_0427), aroK (UMN798_3789).
6) Shikimate 3-phosphate <=> 5-O-(1-Carboxyvinyl)-3-phosphoshikimate. Phosphoenolpyruvate + Shikimate 3-phosphate <=> Orthophosphate + 5-O-(1-Carboxyvinyl)-3-phosphoshikimate (R03460, EC 2.5.1.19). Catalysed by 3-phosphoshikimate 1-carboxyvinyltransferase: aroA (UMN798_1016).
7) 5-O-(1-Carboxyvinyl)-3-phosphoshikimate <=> Chorismate. 5-O-(1-Carboxyvinyl)-3-phosphoshikimate <=> Chorismate + Orthophosphate (R01714, EC 4.2.3.5). Catalysed by chorismate synthase: aroC (UMN798_2571).

[Reaction sequence 11]
1) Chorismate <=> Anthranilate. Chorismate + Ammonia <=> Anthranilate + Pyruvate + H2O (R00985, EC 4.1.3.27). Catalysed by anthranilate synthase component I: trpE (UMN798_1814); anthranilate synthase/phosphoribosyltransferase: trpD (UMN798_1815). Alternatively: Chorismate + L-Glutamine <=> Anthranilate + Pyruvate + L-Glutamate (R00986, EC 4.1.3.27). Catalysed by anthranilate synthase component I: trpE; anthranilate synthase/phosphoribosyltransferase: trpD.
2) Anthranilate <=> N-(5-Phospho-D-ribosyl)anthranilate. N-(5-Phospho-D-ribosyl)anthranilate + Diphosphate <=> Anthranilate + 5-Phospho-alpha-D-ribose 1-diphosphate (R01073, EC 2.4.2.18). Catalysed by anthranilate synthase/phosphoribosyltransferase: trpD.
3) N-(5-Phospho-D-ribosyl)anthranilate <=> 1-(2-Carboxyphenylamino)-1-deoxy-D-ribulose 5-phosphate (R03509, EC 5.3.1.24). Catalysed by indole-3-glycerol phosphate synthase / phosphoribosylanthranilate isomerase: trpC (UMN798_1816).
4) 1-(2-Carboxyphenylamino)-1-deoxy-D-ribulose 5-phosphate <=> Indoleglycerol phosphate. 1-(2-Carboxyphenylamino)-1-deoxy-D-ribulose 5-phosphate <=> Indoleglycerol phosphate + CO2 + H2O (R03508, EC 4.1.1.48). Catalysed by indole-3-glycerol phosphate synthase / phosphoribosylanthranilate isomerase: trpC.
5) Indoleglycerol phosphate <=> L-Tryptophan. L-Serine + Indoleglycerol phosphate <=> L-Tryptophan + D-Glyceraldehyde 3-phosphate + H2O (R02722, EC 4.2.1.20). Catalysed by tryptophan synthase alpha chain: trpA (UMN798_1818); tryptophan synthase beta chain: trpB (UMN798_1817).

[Reaction sequence 12]
1) Acetyl-CoA + Oxaloacetate <=> Citrate. Citrate + CoA <=> Acetyl-CoA + H2O + Oxaloacetate (R00351, EC 2.3.3.1, 2.3.3.5). Catalysed by citrate synthase: gltA (UMN798_0790); 2-methylcitrate synthase: prpC (UMN798_0404).
2) Citrate <=> cis-Aconitate. Citrate <=> cis-Aconitate + H2O (R01325, EC 4.2.1.3). Catalysed by aconitate hydratase: acnA (UMN798_1801); aconitate hydratase 2 / 2-methylisocitrate dehydratase: acnB (UMN798_0177).
3) cis-Aconitate <=> Isocitrate. Isocitrate <=> cis-Aconitate + H2O (R01900, EC 4.2.1.3). Catalysed by aconitate hydratase: acnA; aconitate hydratase 2 / 2-methylisocitrate dehydratase: acnB.
4) Isocitrate <=> Glyoxylate. Isocitrate <=> Succinate + Glyoxylate (R00479, EC 4.1.3.1). Catalysed by isocitrate/methylisocitrate lyase: aceA (UMN798_4534).
5) Acetyl-CoA + Glyoxylate <=> (S)-Malate. (S)-Malate + CoA <=> Acetyl-CoA + H2O + Glyoxylate (R00472, EC 2.3.3.9). Catalysed by malate synthase: aceB (UMN798_4533).
6) (S)-Malate <=> Oxaloacetate. (S)-Malate + NAD+ <=> Oxaloacetate + NADH + H+ (R00342, EC 1.1.1.37). Catalysed by malate dehydrogenase: mdh (UMN798_3652).

[Reaction sequence 13]
1) L-Aspartate <=> 4-Phospho-L-aspartate. ATP + L-Aspartate <=> ADP + 4-Phospho-L-aspartate (R00480, EC 2.7.2.4). Catalysed by aspartate kinase: lysC (UMN798_4578); bifunctional aspartokinase / homoserine dehydrogenase 1: thrA (UMN798_0001); bifunctional aspartokinase / homoserine dehydrogenase 2: metL (UMN798_4446).
2) 4-Phospho-L-aspartate <=> L-Aspartate 4-semialdehyde. L-Aspartate 4-semialdehyde + Orthophosphate + NADP+ <=> 4-Phospho-L-aspartate + NADPH + H+ (R02291, EC 1.2.1.11). Catalysed by aspartate-semialdehyde dehydrogenase: asd (UMN798_3842).
3) L-Aspartate 4-semialdehyde <=> L-Homoserine. L-Homoserine + NAD+ <=> L-Aspartate 4-semialdehyde + NADH + H+ (R01773, EC 1.1.1.3). Catalysed by bifunctional aspartokinase / homoserine dehydrogenase 1: thrA; bifunctional aspartokinase / homoserine dehydrogenase 2: metL. Alternatively: L-Homoserine + NADP+ <=> L-Aspartate 4-semialdehyde + NADPH + H+ (R01775, EC 1.1.1.3). Catalysed by bifunctional aspartokinase / homoserine dehydrogenase 1: thrA; bifunctional aspartokinase / homoserine dehydrogenase 2: metL.
4) L-Homoserine <=> O-Phospho-L-homoserine. ATP + L-Homoserine <=> ADP + O-Phospho-L-homoserine (R01771, EC 2.7.1.39). Catalysed by homoserine kinase: thrB (UMN798_0002).
5) O-Phospho-L-homoserine <=> L-Threonine. O-Phospho-L-homoserine + H2O <=> L-Threonine + Orthophosphate (R01466, EC 4.2.3.1). Catalysed by threonine synthase: thrC (UMN798_0003).

This pathway is Biosynthesis of secondary metabolites - Salmonella enterica subsp. enterica serovar Typhimurium 798.
KEGG pathway sef01110
Class: Pathway map
